One subsystem of BbigeminaBOND (maureencarey/paradigm), a genome-scale metabolic model of an organism or community that the file does not name: 6 reactions and 5 genes.
The model file names no subsystems; reactions are grouped by the subsystem or pathway that their identifiers have in BiGG, VMH, KEGG or MetaCyc, so a group may be only a fragment of its pathway.

1. Carbamoyl-phosphate synthase (glutamine-hydrolysing), EC 6.3.5.5
   2 ATP + L-Glutamine + H2O + Bicarbonate -> 2 ADP + Carbamoyl phosphate + L-Glutamate + 2 H+ + Phosphate  (cytosol)
   Genes: BBBOND_0311560-t26_1-p1

2. L-Arginine,NADPH:oxygen oxidoreductase (N-(omega)-hydroxyarginine-forming), EC 1.14.13.39
   L-Arginine + H+ + Nicotinamide adenine dinucleotide phosphate - reduced + O2 -> H2O + Nicotinamide adenine dinucleotide phosphate + N-(omega)-Hydroxyarginine  (cytosol)
   Genes: BBBOND_0403630-t26_1-p1

3. N-(omega)-Hydroxyarginine,NADPH:oxygen oxidoreductase (nitric-oxide-forming), EC 1.14.13.39
   H+ + Nicotinamide adenine dinucleotide phosphate - reduced + 2 N-(omega)-Hydroxyarginine + 2 O2 -> 2 L-Citrulline + 2 H2O + Nicotinamide adenine dinucleotide phosphate + 2 Nitric oxide  (cytosol)
   Genes: BBBOND_0403630-t26_1-p1

4. Nitric-oxide synthase, EC 1.14.13.39
   L-Arginine + Nicotinamide adenine dinucleotide phosphate - reduced + O2 -> L-Citrulline + 2 H+ + Nicotinamide adenine dinucleotide phosphate + Nitric oxide  (cytosol)
   Genes: BBBOND_0403630-t26_1-p1

5. Aminopeptidase (pro-gly)
   H2O + L-Prolinylglycine -> Glycine + L-Proline  (cytosol)
   Genes: BBBOND_0204810-t26_1-p1 or BBBOND_0208790-t26_1-p1

6. Amidase, EC 3.5.1.4
   4 Guanidinobutanamide + H2O -> 4 Guanidinobutanoate + Ammonium  (cytosol)
   Genes: BBBOND_0313520-t26_1-p1

Subsystem: Arginine and proline metabolism